KBase model GCF_002211785.1: One carbon pool by folate
Organism: Francisella halioticida
6 reactions and 3 genes.
The model file names no subsystems; reactions are grouped by the subsystem or pathway that their identifiers have in BiGG, VMH, KEGG or MetaCyc, so a group may be only a fragment of its pathway.

reaction | equation | compartment | EC | gene rule | PMID
5,10-methylenetetrahydrofolate:NADP+ oxidoreductase | NADP + 5-10-Methylenetetrahydrofolate <-> NADPH + 5-10-Methenyltetrahydrofolate | cytosol | 1.5.1.5 | CDV26_RS09725 | -
5,10-Methenyltetrahydrofolate 5-hydrolase(decyclizing) | H2O + 5-10-Methenyltetrahydrofolate <-> H+ + 10-Formyltetrahydrofolate | cytosol | 3.5.4.9 | CDV26_RS09725 | -
5-Formyltetrahydrofolate cyclo-ligase (ADP-forming) | ATP + 5-Formyltetrahydrofolate -> ADP + Phosphate + 5-10-Methenyltetrahydrofolate | cytosol | 6.3.3.2 | CDV26_RS03445 | -
5,6,7,8-Tetrahydrofolate:NADP+ oxidoreductase | NADP + Tetrahydrofolate <-> NADPH + H+ + Dihydrofolate | cytosol | 1.5.1.3 | CDV26_RS02205 | -
Dihydrofolate:NADP+ oxidoreductase | NADP + Dihydrofolate <-> NADPH + H+ + Folate | cytosol | 1.5.1.3 | CDV26_RS02205 | -
5-methyltetrahydrofolate:NADP+ oxidoreductase | NADPH + H+ + 5-10-Methylenetetrahydrofolate -> NADP + 5-Methyltetrahydrofolate | cytosol | 1.5.1.20 | - | -